AGORA 1.03 Staphylococcus aureus subsp. aureus USA300_FPR3757: Tetrahydrobiopterin metabolism
Organism: Staphylococcus aureus subsp. aureus USA300_FPR3757
3 reactions and 2 genes.

1. 6, 7-Dihydropteridine Reductase (DHPR), EC 1.5.1.34
   6,7-dihydrobiopterin + H+ + NADH → NAD+ + 5,6,7,8-tetrahydrobiopterin  (cytosol)
   Genes: g.1556.peg.1541

2. GTP Cyclohydrolase I (GTPCI), EC 3.5.4.16
   GTP + H2O → 7,8-dihydroneopterin 3-triphosphate(4-) + Formate + H+  (cytosol)
   Genes: 451515.3.peg.614

3. NADPH:6, 7-Dihydropteridine Oxidoreductase Ec:1.5.1.34 (r0398)
   6,7-dihydrobiopterin + H+ + NADPH → NADP+ + 5,6,7,8-tetrahydrobiopterin  (cytosol)
   Genes: g.1556.peg.1541